Starch and sucrose metabolism in uncultured Roseburia sp.
Subsystem of 512314.0 (lanl/friendlyNets), a genome-scale metabolic model of uncultured Roseburia sp.. It holds 6 reactions and 6 genes.
The model file names no subsystems; reactions are grouped by the subsystem or pathway that their identifiers have in BiGG, VMH, KEGG or MetaCyc, so a group may be only a fragment of its pathway.

- ATP + Glucose-1-phosphate → ADPglucose + PPi in the cytosol. ATP:alpha-D-glucose-1-phosphate adenylyltransferase (EC 2.7.7.27), encoded by SCI94363.1 or SCI94389.1.
- Phosphate + Maltose ⇌ beta-D-Glucose 1-phosphate + D-Glucose in the cytosol. Maltose:phosphate 1-beta-D-glucosyltransferase (EC 2.4.1.8), encoded by SCI75602.1.
- Maltose + Maltotetraose ⇌ D-Glucose + Maltopentaose in the cytosol. Amylomaltase (maltotetraose) (EC 2.4.1.25, 2.4.1.8, 3.2.1.20), encoded by SCI14643.1.
- Maltose + Maltopentaose ⇌ Maltohexaose + D-Glucose in the cytosol. Amylomaltase (maltopentaose) (EC 2.4.1.25, 2.4.1.8, 3.2.1.20), encoded by SCI14643.1.
- Amylotriose + Maltose ⇌ D-Glucose + Maltotetraose in the cytosol. Amylomaltase (maltotriose) (EC 2.4.1.25, 2.4.1.8, 3.2.1.20), encoded by SCI14643.1.
- CELB + H2O → 2 D-Glucose in the cytosol. cellobiose glucohydrolase (EC 3.2.1.21, 3.2.1.74), encoded by SCI21599.1 or SCI92144.1.

Genes: SCI14643.1, SCI94363.1, SCI94389.1, SCI75602.1, SCI21599.1, SCI92144.1